Lactobacillus paralimentarius DSM 13238 = JCM 10415 (Tjmoutinho/Lactobacillus): Thiamine metabolism
Organism: Companilactobacillus paralimentarius DSM 13238 = JCM 10415
6 reactions and 7 genes.
The model file names no subsystems; reactions are grouped by the subsystem or pathway that their identifiers have in BiGG, VMH, KEGG or MetaCyc, so a group may be only a fragment of its pathway.

1. ATP:thiamine diphosphotransferase (rxn00440_c), EC 2.7.6.2
   ATP + Thiamin <-> AMP + TPP + H+  (cytosol)
   Genes: 1122151_._3_._peg_._1408

2. ATP:thiamin-phosphate phosphotransferase (rxn00438_c), EC 2.7.4.16
   ATP + H+ + Thiamine phosphate <-> ADP + TPP  (cytosol)
   Genes: 1122151_._3_._peg_._879

3. Thiamin hydrolase (rxn01537_c), EC 3.5.99.2
   H2O + Thiamin -> H+ + Toxopyrimidine + 4-Methyl-5--2-hydroxyethyl-thiazole  (cytosol)
   Genes: 1122151_._3_._peg_._2145

4. ATP:4-amino-5-hydroxymethyl-2-methylpyrimidine 5-phosphotransferase (rxn02484_c), EC 2.7.1.49
   ATP + Toxopyrimidine <-> ADP + H+ + 4-Amino-5-phosphomethyl-2-methylpyrimidine  (cytosol)
   Genes: 1122151_._3_._peg_._1491

5. ATP:4-amino-2-methyl-5-phosphomethylpyrimidine phosphotransferase (rxn03108_c), EC 2.7.4.7
   ATP + H+ + 4-Amino-5-phosphomethyl-2-methylpyrimidine <-> ADP + 4-Amino-2-methyl-5-diphosphomethylpyrimidine  (cytosol)
   Genes: 1122151_._3_._peg_._1491

6. 1-Deoxy-D-xylulose-5-phosphate pyruvate-lyase (carboxylating) (rxn03909_c), EC 2.2.1.7
   Pyruvate + H+ + Glyceraldehyde3-phosphate -> CO2 + 1-deoxy-D-xylulose5-phosphate  (cytosol)
   Genes: 1122151_._3_._peg_._2146 or 1122151_._3_._peg_._2147 or 1122151_._3_._peg_._2148

Genes: 1122151_._3_._peg_._1491, 1122151_._3_._peg_._1408, 1122151_._3_._peg_._2145, 1122151_._3_._peg_._2146, 1122151_._3_._peg_._2147, 1122151_._3_._peg_._2148, 1122151_._3_._peg_._879